Lactobacillus jensenii 208-1 (Tjmoutinho/Lactobacillus): Peptidoglycan biosynthesis
Organism: Lactobacillus jensenii
7 reactions and 10 genes.
The model file names no subsystems; reactions are grouped by the subsystem or pathway that their identifiers have in BiGG, VMH, KEGG or MetaCyc, so a group may be only a fragment of its pathway.

reaction | equation | compartment | EC | gene rule | PMID
UDP-N-acetylmuramoyl-L-alanyl-D-glutamate:L-lysine gamma-ligase (ADP-forming) | ATP + L-Lysine + UDP-N-acetylmuramoyl-L-alanyl-D-glutamate <-> ADP + Phosphate + H+ + UDP-N-acetylmuramoyl-L-alanyl-D-glutamyl-L-lysine | cytosol | 6.3.2.7 | 596326_._3_._peg_._1202 or 596326_._3_._peg_._2727 | -
Undecaprenyl-diphosphate phosphohydrolase | H2O + Bactoprenyl diphosphate -> Phosphate + 2 H+ + Undecaprenylphosphate | cytosol | 3.6.1.27 | 596326_._3_._peg_._108 or 596326_._3_._peg_._1811 | -
UDPMurAc(oyl-L-Ala-D-gamma-Glu-L-Lys-D-Ala-D-Ala):undecaprenyl-phosphate phospho-N-acetylmuramoyl-pentapeptide-transferase | Undecaprenylphosphate + UDPMurAc(oyl-L-Ala-D-gamma-Glu-L-Lys-D-Ala-D-Ala) <-> UMP + MurAc(oyl-L-Ala-D-gamma-Glu-L-Lys-D-Ala-D-Ala)-diphospho- undecaprenol | cytosol | 2.7.8.13 | 596326_._3_._peg_._2364 or 596326_._3_._peg_._829 | -
UDP-N-acetylmuramoyl-L-alanyl-gamma-D-glutamyl-meso-2,6-diaminopimeloyl-D-alanyl-D-alanine:undecaprenyl-phosphate phospho-N-acetylmuramoyl-pentapeptide-transferase | Undecaprenylphosphate + UDP-N-acetylmuramoyl-L-alanyl-D-glutamyl-6-carboxy-L-lysyl-D-alanyl- D-alanine <-> UMP + Undecaprenyl-diphospho-N-acetylmuramoyl-L-alanyl-D-glutamyl-meso-2-6-diaminopimeloyl-D-alanyl-D-alanine | cytosol | 2.7.8.13 | 596326_._3_._peg_._2364 or 596326_._3_._peg_._829 | -
UDP-N-acetyl-D-glucosamine:undecaprenyl-diphospho-N-acetylmuramoyl-L-alanyl-gamma-D-glutamyl-meso-2,6-diaminopimeloyl-D-alanyl-D-alanine 4-beta-N-acetylglucosaminlytransferase | UDP-N-acetylglucosamine + Undecaprenyl-diphospho-N-acetylmuramoyl-L-alanyl-D-glutamyl-meso-2-6-diaminopimeloyl-D-alanyl-D-alanine <-> UDP + Undecaprenyl-diphospho-N-acetylmuramoyl--N-acetylglucosamine-L-ala-D-glu-meso-2-6-diaminopimeloyl-D-ala-D-ala | cytosol | 2.4.1.227 | 596326_._3_._peg_._2362 or 596326_._3_._peg_._831 | -
UDP-N-acetyl-D-glucosamine:N-acetyl-alpha-D-muramyl(oyl-L-Ala-gamma-D-Glu-L-Lys-D-Ala-D-Ala)-diphosphoundecaprenol 4-beta-N-acetylglucosaminlytransferase | UDP-N-acetylglucosamine + MurAc(oyl-L-Ala-D-gamma-Glu-L-Lys-D-Ala-D-Ala)-diphospho- undecaprenol <-> UDP + Undecaprenyl-diphospho-N-acetylmuramoyl-(N-acetylglucosamine)-L-alanyl-gamma-D-glutamyl-L-lysyl-D-alanyl-D-alanine | cytosol | 2.4.1.227 | 596326_._3_._peg_._2362 or 596326_._3_._peg_._831 | -
Undecaprenyl-diphospho-N-acetylmuramoyl-(N-acetylglucosamine)-L-alanyl-gamma-D-glutamyl-L-lysyl-D-alanyl-D-alanine:ammonia ligase (ADP-forming) | ATP + NH3 + Undecaprenyl-diphospho-N-acetylmuramoyl-(N-acetylglucosamine)-L-alanyl-gamma-D-glutamyl-L-lysyl-D-alanyl-D-alanine -> ADP + Phosphate + H+ + Undecaprenyl-diphospho-N-acetylmuramoyl-(N-acetylglucosamine)-L-alanyl-D-isoglutaminyl-L-lysyl-D-alanyl-D-alanine | cytosol | 6.3.5.- | 596326_._3_._peg_._1195 or 596326_._3_._peg_._2735 | -

Genes: 596326_._3_._peg_._2362, 596326_._3_._peg_._831, 596326_._3_._peg_._2364, 596326_._3_._peg_._829, 596326_._3_._peg_._1202, 596326_._3_._peg_._2727, 596326_._3_._peg_._1195, 596326_._3_._peg_._2735, 596326_._3_._peg_._108, 596326_._3_._peg_._1811